A KEGG organism pathway
Organism: Paenibacillus sp. RUD330 (Prokaryotes > Bacteria > Bacilli > Paenibacillus)
Genes are placed on KEGG's reference pathway by orthology. The organism may not use every step.
Only part of this genome's gene assignments is listed here.

[Reactions]
- D-Mannose 1-phosphate => GDP-mannose. GTP + D-Mannose 1-phosphate <=> Diphosphate + GDP-mannose (R00885, EC 2.7.7.13). Catalysed by mannose-1-phosphate guanylyltransferase: CIC07_15835.
- GDP-mannose => GDP-4-dehydro-6-deoxy-D-mannose. GDP-mannose <=> GDP-4-dehydro-6-deoxy-D-mannose + H2O (R00888, EC 4.2.1.47). Catalysed by GDPmannose 4,6-dehydratase: gmd (CIC07_11515), gmd (CIC07_15150).
- D-Fructose 6-phosphate => D-Fructose 1,6-bisphosphate. ATP + D-Fructose 6-phosphate <=> ADP + D-Fructose 1,6-bisphosphate (R00756, EC 2.7.1.11). Catalysed by 6-phosphofructokinase 1: pfkA (CIC07_01125).
- D-Fructose 1,6-bisphosphate => D-Fructose 6-phosphate. D-Fructose 1,6-bisphosphate + H2O <=> D-Fructose 6-phosphate + Orthophosphate (R00762, EC 3.1.3.11). Catalysed by fructose-1,6-bisphosphatase II: glpX (CIC07_14235).
- alpha-D-Glucose <=> D-Fructose (R00878, EC 5.3.1.5). Catalysed by xylose isomerase: xylA (CIC07_22520).

Name of this pathway: Fructose and mannose metabolism - Paenibacillus sp. RUD330
KEGG pathway prud00051
Class: Metabolism > Carbohydrate metabolism

[Modules complete in this genome]
- GDP-D-Rha biosynthesis, GDP-Man => GDP-D-Rha (M01018)
